Organism: Homo sapiens
Category: Metabolic

Summary:
A triglyceride (TG, triacylglycerol, TAG, or triacylglyceride) is an ester derived from glycerol and three fatty acids. Triglycerides are the main constituents of body fat in humans and other animals, as well as vegetable fat. They are also present in the blood to enable the bidirectional transference of adipose fat and blood glucose from the liver, and are a major component of human skin oils. (Wikipedia) De novo biosynthesis of triglycerides is also known as the phosphatidic acid pathway, and it is mainly associated with the liver and adipose tissue. All membrane-localized enzymes are coloured dark green in the image. First, dihydroxyacetone phosphate (or glycerone phosphate) from glycolysis is used by the cytosolic enzyme glycerol-3-phosphate dehydrogenase [NAD(+)] to synthesize sn-glycerol 3-phosphate. Second, the mitochondrial outer membrane enzyme glycerol-3-phosphate acyltransferase esterifies an acyl-group to the sn-1 position of sn-glycerol 3-phosphate to form 1-acyl-sn-glycerol 3-phosphate (lysophosphatidic acid or LPA). The next three steps are localized to the endoplasmic reticulum membrane. The enzyme 1-acyl-sn-glycerol-3-phosphate acyltransferase converts LPA into phosphatidic acid (1,2-diacyl-sn-glycerol 3-phosphate) by esterifying an acyl-group to the sn-2 position of the glycerol backbone. Next, magnesium-dependent phosphatidate phosphatase catalyzes the conversion of phosphatidic acid into diacylglycerol. Last, the enzyme diacylglycerol O-acyltransferase synthesizes triacylglycerol from diacylglycerol and a fatty acyl-CoA.

Reactions and transport:
1. NADH + Dihydroxyacetone phosphate + Hydrogen Ion => NAD + Glycerol 3-phosphate; catalysed by Glycerol-3-phosphate dehydrogenase [NAD(+)], cytoplasmic (GPD1)
2. Anteisopentacosanoyl-CoA + Glycerol 3-phosphate => Coenzyme A + LPA(a-25:0/0:0); catalysed by Glycerol-3-phosphate acyltransferase 1, mitochondrial (GPAM)
3. LPA(a-25:0/0:0) + Tetradecanoyl-CoA => Coenzyme A + PA(a-25:0/14:0); catalysed by 1-acyl-sn-glycerol-3-phosphate acyltransferase alpha (AGPAT1)
4. Water + PA(a-25:0/14:0) => DG(a-25:0/14:0/0:0) + Phosphate; catalysed by Phosphatidate phosphatase LPIN1 (LPIN1)
5. Stearoyl-CoA + DG(a-25:0/14:0/0:0) => Coenzyme A + TG(a-25:0/14:0/18:0); catalysed by Diacylglycerol O-acyltransferase 1 (DGAT1)

Linked pathways:
Glycolysis via Dihydroxyacetone phosphate

Proteins:
Glycerol-3-phosphate acyltransferase 1, mitochondrial (GPAM, Q9HCL2); Glycerol-3-phosphate dehydrogenase [NAD(+)], cytoplasmic (GPD1, P21695); 1-acyl-sn-glycerol-3-phosphate acyltransferase alpha (AGPAT1, Q99943); Diacylglycerol O-acyltransferase 1 (DGAT1, O75907); Phosphatidate phosphatase LPIN1 (LPIN1, Q14693)

Metabolites:
Anteisopentacosanoyl-CoA; Coenzyme A; DG(a-25:0/14:0/0:0); Dihydroxyacetone phosphate; Glycerol 3-phosphate; Hydrogen Ion; LPA(a-25:0/0:0); NAD; NADH; PA(a-25:0/14:0); Phosphate; Stearoyl-CoA; TG(a-25:0/14:0/18:0); Tetradecanoyl-CoA; Water

References:
PMID 18238778, PMID 21873652, PMID 16214399, PMID 8944226, PMID 24549054, PMID 7772607, PMID 14702039, PMID 17974005

Pathway: De Novo Triacylglycerol Biosynthesis TG(a-25:0/14:0/18:0) (SMP0038829, PW039733)